One subsystem of coefficient_update (AzizBenA/iABA974_SoF1_GEM), a genome-scale metabolic model of an organism or community that the file does not name: 12 reactions and 16 genes.
The model file names no subsystems; reactions are grouped by the subsystem or pathway that their identifiers have in BiGG, VMH, KEGG or MetaCyc, so a group may be only a fragment of its pathway.

1. L-arginine transport via ABC system, EC 3.6.3.21
   L-Arginine [extracellular space] + ATP [cytosol] + H2O [cytosol] => ADP [cytosol] + L-Arginine [cytosol] + H+ [cytosol] + Phosphate [cytosol]
   Genes: AAFOLC_05565 or AAFOLC_08160 or AAFOLC_08165 or AAFOLC_11340

2. L-asparagine transport via ABC system
   L-Asparagine [extracellular space] + ATP [cytosol] + H2O [cytosol] => ADP [cytosol] + L-Asparagine [cytosol] + H+ [cytosol] + Phosphate [cytosol]
   Genes: AAFOLC_05565 or AAFOLC_08165 or AAFOLC_11340

3. Glycine transport via ABC system
   ATP [cytosol] + Glycine [extracellular space] + H2O [cytosol] => ADP [cytosol] + Glycine [cytosol] + H+ [cytosol] + Phosphate [cytosol]
   Genes: AAFOLC_05565 or AAFOLC_08165 or AAFOLC_11340

4. L-lysine transport via ABC system, EC 3.6.3.21
   ATP [cytosol] + H2O [cytosol] + L-Lysine [extracellular space] => ADP [cytosol] + H+ [cytosol] + L-Lysine [cytosol] + Phosphate [cytosol]
   Genes: AAFOLC_05565 or AAFOLC_08165 or AAFOLC_11340

5. NAabc
   ATP [cytosol] + H2O [cytosol] + Sodium [extracellular space] => ADP [cytosol] + H+ [cytosol] + Sodium [cytosol] + Phosphate [cytosol]
   Genes: AAFOLC_16685 or AAFOLC_20755

6. NO3abc
   ATP [cytosol] + H2O [cytosol] + Nitrate [extracellular space] => ADP [cytosol] + H+ [cytosol] + Nitrate [cytosol] + Phosphate [cytosol]
   Genes: AAFOLC_01820 or AAFOLC_10020 or (AAFOLC_07305 and AAFOLC_10025)

7. PHEabc
   ATP [cytosol] + H2O [cytosol] + L-Phenylalanine [extracellular space] => ADP [cytosol] + H+ [cytosol] + L-Phenylalanine [cytosol] + Phosphate [cytosol]
   Genes: AAFOLC_05565 or AAFOLC_08165 or AAFOLC_11340

8. Raffinose transport via ABC system (import)
   ATP [cytosol] + H2O [cytosol] + Raffinose [extracellular space] => ADP [cytosol] + H+ [cytosol] + Phosphate [cytosol] + Raffinose [cytosol]
   Genes: AAFOLC_20365

9. L-serine transport via ABC system
   ATP [cytosol] + H2O [cytosol] + L-Serine [extracellular space] => ADP [cytosol] + H+ [cytosol] + Phosphate [cytosol] + L-Serine [cytosol]
   Genes: AAFOLC_05565 or AAFOLC_08165 or AAFOLC_11340

10. L-threonine transport via ABC system
   ATP [cytosol] + H2O [cytosol] + L-Threonine [extracellular space] => ADP [cytosol] + H+ [cytosol] + Phosphate [cytosol] + L-Threonine [cytosol]
   Genes: AAFOLC_05565 or AAFOLC_08165 or AAFOLC_11340 or (AAFOLC_11125 and AAFOLC_11135 and AAFOLC_11140 and AAFOLC_13235 and AAFOLC_22255)

11. TRPabc
   ATP [cytosol] + H2O [cytosol] + L-Tryptophan [extracellular space] => ADP [cytosol] + H+ [cytosol] + Phosphate [cytosol] + L-Tryptophan [cytosol]
   Genes: AAFOLC_05565 or AAFOLC_08165 or AAFOLC_11340

12. TYRabc
   ATP [cytosol] + H2O [cytosol] + L-Tyrosine [extracellular space] => ADP [cytosol] + H+ [cytosol] + Phosphate [cytosol] + L-Tyrosine [cytosol]
   Genes: AAFOLC_05565 or AAFOLC_08165 or AAFOLC_11340

Subsystem: ATP-driven transport